Cardiolipin Biosynthesis CL(a-13:0/a-15:0/i-22:0/25:0) (SMP0413127)

Organism: Mus musculus
Category: Metabolite Pathway / Metabolic

Reactions among these elements:
1. Dihydroxyacetone phosphate + NADH => Glycerol 3-phosphate + NAD; catalyst: Glycerol-3-phosphate dehydrogenase [NAD(+)], cytoplasmic (Gpd1)
2. Anteisotridecanoyl-CoA + Glycerol 3-phosphate => Coenzyme A + LysoPA(a-13:0/0:0); catalyst: Glycerol-3-phosphate acyltransferase
3. LysoPA(a-13:0/0:0) + Anteisopentadecanoyl-CoA => PA(a-13:0/a-15:0) + Coenzyme A; catalyst: 1-Acyl-sn-glycerol-3-phosphate acyltransferase epsilon
4. Cytidine triphosphate + PA(a-13:0/a-15:0) => Pyrophosphate + CDP-DG(a-13:0/a-15:0); catalyst: Phosphatidate cytidylyltransferase 2
5. CDP-DG(a-13:0/a-15:0) + Glycerol 3-phosphate => PGP(a-13:0/a-15:0) + Cytidine monophosphate; catalyst: CDP-diacylglycerol--glycerol-3-phosphate 3-phosphatidyltransferase, mitochondrial

Proteins:
Glycerol-3-phosphate dehydrogenase [NAD(+)], cytoplasmic (Gpd1, P13707); Glycerol-3-phosphate dehydrogenase [NAD(+)], cytoplasmic (Gpd1, Q5DTS5); 1-Acyl-sn-glycerol-3-phosphate acyltransferase epsilon (Agpat5, Q9D1E8); 1-acyl-sn-glycerol-3-phosphate acyltransferase epsilon (Agpat5, Q8CGN6); Phosphatidate cytidylyltransferase 2 (Cds2, Q99L43); Phosphatidate cytidylyltransferase 2 (Cds2, Q6NSU1); CDP-diacylglycerol--glycerol-3-phosphate 3-phosphatidyltransferase, mitochondrial (Pgs1, Q8BHF7); CDP-diacylglycerol--glycerol-3-phosphate 3-phosphatidyltransferase, mitochondrial (Pgs1, Q8R4R7); Phosphatidylglycerophosphatase and protein-tyrosine phosphatase 1 (Ptpmt1, Q66GT5); Phosphatidylglycerophosphatase and protein-tyrosine phosphatase 1 (Ptpmt1, Q9D622); Glycerol-3-phosphate acyltransferase; Cardiolipin synthase

Genes in the diagram:
Gpam, Crls1

Metabolites:
Anteisopentadecanoyl-CoA; Anteisotridecanoyl-CoA; CDP-DG(a-13:0/a-15:0); Coenzyme A; Cytidine monophosphate; Cytidine triphosphate; Dihydroxyacetone phosphate; Glycerol 3-phosphate; Hydrogen Ion; LysoPA(a-13:0/0:0); NAD; NADH; PA(a-13:0/a-15:0); PG(16:0/16:0); PGP(a-13:0/a-15:0); Phosphate; Pyrophosphate; Water

Description:
Cardiolipin (CL) is an important component of the inner mitochondrial membrane where it constitutes about 20% of the total lipid composition. It is essential for the optimal function of numerous enzymes that are involved in mitochondrial energy metabolism (Wikipedia). Cardiolipin biosynthesis occurs mainly in the mitochondria, but there also exists an alternative synthesis route for CDP-diacylglycerol that takes place in the endoplasmic reticulum. This second route may supplement this pathway. All membrane-localized enzymes are coloured dark green in the image. First, dihydroxyacetone phosphate (or glycerone phosphate) from glycolysis is used by the cytosolic enzyme glycerol-3-phosphate dehydrogenase [NAD(+)] to synthesize sn-glycerol 3-phosphate. Second, the mitochondrial outer membrane enzyme glycerol-3-phosphate acyltransferase esterifies an acyl-group to the sn-1 position of sn-glycerol 3-phosphate to form 1-acyl-sn-glycerol 3-phosphate (lysophosphatidic acid or LPA). Third, the enzyme 1-acyl-sn-glycerol-3-phosphate acyltransferase converts LPA into phosphatidic acid (PA or 1,2-diacyl-sn-glycerol 3-phosphate) by esterifying an acyl-group to the sn-2 position of the glycerol backbone. PA is then transferred to the inner mitochondrial membrane to continue cardiolipin synthesis. Fourth, magnesium-dependent phosphatidate cytidylyltransferase catalyzes the conversion of PA into CDP-diacylglycerol. Fifth, CDP-diacylglycerol--glycerol-3-phosphate 3-phosphatidyltransferase synthesizes phosphatidylglycerophosphate (PGP). Sixth, phosphatidylglycerophosphatase and protein-tyrosine phosphatase dephosphorylates PGP to form phosphatidylglycerol (PG). Last, cardiolipin synthase catalyzes the synthesis of cardiolipin by transferring a phosphatidyl group from a second CDP-diacylglycerol to PG. It requires a divalent metal cation cofactor.

References:
PMID 3027100, PMID 3755721, PMID 3015943, PMID 1721057, PMID 16682971, PMID 16141072